AGORA2 Enterococcus faecalis R508: Beta-alanine metabolism
Organism: Enterococcus faecalis R508
5 reactions and 7 genes.

reaction | equation | compartment | EC | gene rule | PMID
Aminobutyraldehyde Dehydrogenase | 4-Aminobutanal + Water + Nicotinamide adenine dinucleotide → 4-Aminobutanoate + 2 proton + Nicotinamide adenine dinucleotide - reduced | cytosol | 1.2.1.-, 1.2.1.19, 1.2.1.3 | WP_002419122.1 or (HMPREF1344_RS04330 or WP_002382160.1) | -
4-Aminobutyraldehyde:nad[c]+ oxidoreductase | 4-Aminobutanal + Water + Nicotinamide adenine dinucleotide phosphate ⇌ 4-Aminobutanoate + 2 proton + Nicotinamide adenine dinucleotide phosphate - reduced | cytosol | 1.2.1.3 | WP_002419122.1 | -
Beta-Aminopropion Aldehyde:NAD+ Oxidoreductase | beta-Aminopropion aldehyde + Water + Nicotinamide adenine dinucleotide → beta-alanine + 2 proton + Nicotinamide adenine dinucleotide - reduced | cytosol | - | WP_002419122.1 | -
N-(D-1-carboxyethyl)-beta-alanine:NAD+ oxidoreductase(beta-alanine-forming) | beta-Alanopine + Water + Nicotinamide adenine dinucleotide ⇌ beta-alanine + proton + Nicotinamide adenine dinucleotide - reduced + Pyruvate | cytosol | - | HMPREF1344_RS16510 or WP_002357568.1 | -
N-Acetyl-beta-alanine amidohydrolase | Water + N-Acetyl-beta-alanine ⇌ Acetate + beta-alanine | cytosol | - | HMPREF1344_RS12005 or WP_002357814.1 | -